Amino Sugar and Nucleotide Sugar Metabolism III (SMP0427999)

Organism: Bacteroides salyersiae WAL 10018 = DSM 18765 = JCM 12988
Category: Metabolite Pathway / Metabolic
Propagated by homology from SMP0000914

Description:
The synthesis of amino sugars and nucleotide sugars starts with the phosphorylation of N-Acetylmuramic acid (MurNac) through its transport from the periplasmic space to the cytoplasm. Once in the cytoplasm, MurNac and water undergo a reversible reaction catalyzed by N-acetylmuramic acid 6-phosphate etherase, producing a D-lactic acid and N-Acetyl-D-Glucosamine 6-phosphate. This latter compound can also be introduced into the cytoplasm through a phosphorylating PTS permase in the inner membrane that allows for the transport of N-Acetyl-D-glucosamine from the periplasmic space. N-Acetyl-D-Glucosamine 6-phosphate can also be obtained from chitin dependent reactions. Chitin is hydrated through a bifunctional chitinase to produce chitobiose. This in turn gets hydrated by a beta-hexosaminidase to produce N-acetyl-D-glucosamine. The latter undergoes an atp dependent phosphorylation leading to the production of N-Acetyl-D-Glucosamine 6-phosphate. N-Acetyl-D-Glucosamine 6-phosphate is then be deacetylated in order to produce Glucosamine 6-phosphate through a N-acetylglucosamine-6-phosphate deacetylase. This compound can either be isomerized or deaminated into Beta-D-fructofuranose 6-phosphate through a glucosamine-fructose-6-phosphate aminotransferase and a glucosamine-6-phosphate deaminase respectively. Glucosamine 6-phosphate undergoes a reversible reaction to glucosamine 1 phosphate through a phosphoglucosamine mutase. This compound is then acetylated through a bifunctional protein glmU to produce a N-Acetyl glucosamine 1-phosphate. N-Acetyl glucosamine 1-phosphate enters the nucleotide sugar synthesis by reacting with UTP and hydrogen ion through a bifunctional protein glmU releasing pyrophosphate and a Uridine diphosphate-N-acetylglucosamine.This compound can either be isomerized into a UDP-N-acetyl-D-mannosamine or undergo a reaction with phosphoenolpyruvic acid through UDP-N-acetylglucosamine 1-carboxyvinyltransferase releasing a phosphate and a UDP-N-Acetyl-alpha-D-glucosamine-enolpyruvate. UDP-N-acetyl-D-mannosamine undergoes a NAD dependent dehydrogenation through a UDP-N-acetyl-D-mannosamine dehydrogenase, releasing NADH, a hydrogen ion and a UDP-N-Acetyl-alpha-D-mannosaminuronate, This compound is then used in the production of enterobacterial common antigens. UDP-N-Acetyl-alpha-D-glucosamine-enolpyruvate is reduced through a NADPH dependent UDP-N-acetylenolpyruvoylglucosamine reductase, releasing a NADP and a UDP-N-acetyl-alpha-D-muramate. This compound is involved in the D-glutamine and D-glutamate metabolism.